Galactose metabolism in Akkermansia muciniphila ATCC BAA-835
Subsystem of AGORA 1.03 Akkermansia muciniphila ATCC BAA-835, a genome-scale metabolic model of Akkermansia muciniphila ATCC BAA-835. It holds 5 reactions and 13 genes.

1. UTP-Glucose-1-Phosphate Uridylyltransferase
   D-Glucose 1-phosphate + H+ + UTP <=> Diphosphate + UDPglucose  (cytosol)
   Genes: 349741.23.peg.2062

2. UDPglucose 4-Epimerase, EC 5.1.3.2
   UDPglucose <=> UDP-D-galactose(2-)  (cytosol)
   Genes: 349741.23.peg.37 or 349741.23.peg.1328

3. b-galactosidase, EC 3.2.1.108, 3.2.1.23
   H2O + Lactose => D-Galactose + D-glucose  (cytosol)
   Genes: 349741.23.peg.974 or 349741.23.peg.1972 or 349741.23.peg.1968 or 349741.23.peg.344 or 349741.23.peg.1971 or 349741.23.peg.623 or 349741.23.peg.1974 or 349741.23.peg.1995 or 349741.23.peg.907

4. Galactokinase
   ATP + D-Galactose => ADP + (2R,3R,4S,5R,6R)-3,4,5-trihydroxy-6-(hydroxymethyl)oxan-2-yl phosphate + H+  (cytosol)
   Genes: 349741.23.peg.1146

5. Tagatose-bisphosphate aldolase, EC 4.1.2.40
   D-Tagatose 1,6-biphosphate <=> Dihydroxyacetone phosphate + Glyceraldehyde 3-phosphate  (cytosol)

Genes: 349741.23.peg.1146, 349741.23.peg.2062, 349741.23.peg.974, 349741.23.peg.1972, 349741.23.peg.1968, 349741.23.peg.344, 349741.23.peg.1971, 349741.23.peg.623, 349741.23.peg.1974, 349741.23.peg.1995, 349741.23.peg.907, 349741.23.peg.37, 349741.23.peg.1328